A KEGG organism pathway
Organism: Pteropus vampyrus (Indian flying fox) (Eukaryotes > Animals > Mammals > Chiroptera)
Projected from a reference pathway through KEGG orthologs, so not all of it need apply to this organism.

Interactions and regulation (reference wiring, genes placed by orthology)
  120617114 [CDKN2A] inhibits MDM2.
  MDM2 inhibits TP53.
  TP53 induces expression of FAS, BAX, BAK1, PMAIP1 and BBC3 (this link is lost in the disease state).
  FASLG activates FAS.
  FAS activates FADD.
  FADD activates CASP8.
  CASP8 activates CASP3 and BID.
  CASP8 activates ATM and TP53 by phosphorylation.
  ATM activates TP53 by phosphorylation.
  ERBB2 activates PIK3CB group (PIK3CB, PIK3CD, PIK3CA, PIK3R2, PIK3R1, 120620206 [PIK3R1_2_3]).
  ERBB2 indirectly activates MAPK1/MAPK3.
  PIK3CB group activates PDPK1.
  PDPK1 activates AKT2/AKT1/AKT3.
  AKT2/AKT1/AKT3 activates CDKN1A by phosphorylation.
  AKT2/AKT1/AKT3 inhibits BAD and CASP9 by phosphorylation.
  AKT2/AKT1/AKT3 indirectly activates BIRC3 group (BIRC3, BIRC2, BIRC5, 120612220 [XIAP]).
  BIRC3 group inhibits CASP3 and CASP9.
  CASP9 activates CASP3.
  CDKN1A inhibits CASP3 and MAP3K5.
  BAD inhibits BCL2L1 and BCL2.
  BCL2 inhibits BAX and BAK1.
  BCL2L1 inhibits BAX and BAK1.
  MAPK1/MAPK3 inhibits BAD by phosphorylation.
  120597089 [CYC]/120602359 [CYC] binds APAF1.
  The complex of APAF1 + 120597089 [CYC]/120602359 [CYC] activates CASP9.
  PMAIP1 inhibits BCL2L1 and BCL2.
  BBC3 inhibits BCL2L1 and BCL2.

Genes
  120584995: glutathione S-transferase Mu 1 isoform X1 [K00799; EC 2.5.1.18]
  GSTM3 (120584996): glutathione S-transferase Mu 3 [K00799; EC 2.5.1.18]
  120590069: glutathione S-transferase theta-4-like [K00799; EC 2.5.1.18]
  120590071: glutathione S-transferase theta-3-like isoform X1 [K00799; EC 2.5.1.18]
  120590073: glutathione S-transferase theta-1 isoform X1 [K00799; EC 2.5.1.18]
  GSTA4 (120594775): glutathione S-transferase A4 [K00799; EC 2.5.1.18]
  120594865: glutathione S-transferase A5-like isoform X1 [K00799; EC 2.5.1.18]
  GSTT2B (120606864): glutathione S-transferase theta-2B isoform X1 [K00799; EC 2.5.1.18]
  120608933: glutathione S-transferase omega-2-like [K00799; EC 2.5.1.18]
  GSTO1 (120609119): glutathione S-transferase omega-1 [K00799; EC 2.5.1.18]
  MGST2 (120613220): microsomal glutathione S-transferase 2 [K00799; EC 2.5.1.18]
  MGST1 (120618397): microsomal glutathione S-transferase 1 [K00799; EC 2.5.1.18]
  PIK3CB (120582132): phosphatidylinositol 4,5-bisphosphate 3-kinase catalytic subunit beta isoform isoform X1 [K00922; EC 2.7.1.153]
  PIK3CD (120585845): LOW QUALITY PROTEIN: phosphatidylinositol 4,5-bisphosphate 3-kinase catalytic subunit delta isoform [K00922; EC 2.7.1.153]
  PIK3CA (120596984): LOW QUALITY PROTEIN: phosphatidylinositol 4,5-bisphosphate 3-kinase catalytic subunit alpha isoform [K00922; EC 2.7.1.153]
  APAF1 (120611595): apoptotic protease-activating factor 1 [K02084]
  BAD (120600645): bcl2-associated agonist of cell death [K02158]
  BAX (120606950): apoptosis regulator BAX isoform X1 [K02159]
  BCL2 (120584396): apoptosis regulator Bcl-2 [K02161]
  CASP3 (120618435): caspase-3 isoform X1 [K02187; EC 3.4.22.56]
  REV3L (120608556): DNA polymerase zeta [K02350; EC 2.7.7.7]
  FADD (120584707): FAS-associated death domain protein [K02373]
  PIK3R2 (120606549): phosphatidylinositol 3-kinase regulatory subunit beta [K02649]
  PIK3R1 (120608247): phosphatidylinositol 3-kinase regulatory subunit alpha isoform X1 [K02649]
  120620206: phosphoinositide-3-kinase regulatory subunit alpha/beta/delta [K02649]
  TOP2B (120581644): DNA topoisomerase 2-beta isoform X1 [K03164; EC 5.6.2.2]
  TOP2A (120611164): DNA topoisomerase 2-alpha [K03164; EC 5.6.2.2]
  POLH (120596121): DNA polymerase eta [K03509; EC 2.7.7.7]
  MAPK1 (120606851): mitogen-activated protein kinase 1 isoform X1 [K04371; EC 2.7.11.24]
  MAPK3 (120620121): LOW QUALITY PROTEIN: mitogen-activated protein kinase 3 [K04371; EC 2.7.11.24]
  FASLG (120617668): tumor necrosis factor ligand superfamily member 6 [K04389]
  FAS (120609345): tumor necrosis factor receptor superfamily member 6 isoform X1 [K04390]
  CASP8 (120587528): caspase-8 [K04398; EC 3.4.22.61]
  CASP9 (120585783): caspase-9 [K04399; EC 3.4.22.62]
  MAP3K5 (120615779): mitogen-activated protein kinase kinase kinase 5 [K04426; EC 2.7.11.25]
  TP53 (120589680): cellular tumor antigen p53 isoform X1 [K04451]
  AKT2 (120595669): RAC-beta serine/threonine-protein kinase isoform X1 [K04456; EC 2.7.11.1]
  AKT1 (120613959): RAC-alpha serine/threonine-protein kinase isoform X1 [K04456; EC 2.7.11.1]
  AKT3 (120619079): RAC-gamma serine/threonine-protein kinase isoform X1 [K04456; EC 2.7.11.1]
  BCL2L1 (120603516): bcl-2-like protein 1 isoform X1 [K04570]
  120612220: E3 ubiquitin-protein ligase XIAP [K04725; EC 2.3.2.27]
  BID (120607361): BH3-interacting domain death agonist isoform X1 [K04726]
  ATM (120619030): serine-protein kinase ATM isoform X1 [K04728; EC 2.7.11.1]
  ERBB2 (120611190): receptor tyrosine-protein kinase erbB-2 [K05083; EC 2.7.10.1]
  ABCC2 (120609214): ATP-binding cassette, subfamily C (CFTR/MRP), member 2 [K05666]
  PDPK1 (120620273): 3-phosphoinositide-dependent protein kinase 1 isoform X1 [K06276; EC 2.7.11.1]
  120617114: cyclin-dependent kinase inhibitor 2A [K06621]
  CDKN1A (120597553): cyclin-dependent kinase inhibitor 1 [K06625]
  MDM2 (120605043): E3 ubiquitin-protein ligase Mdm2 [K06643; EC 2.3.2.27]
  BIRC5 (120600298): baculoviral IAP repeat-containing protein 5 [K08731]
  MLH1 (120586761): DNA mismatch repair protein MLH1 [K08734]
  MSH2 (120621666): DNA mismatch repair protein MSH2 [K08735]
  MSH3 (120612489): DNA mismatch repair protein MSH3 [K08736]
  MSH6 (120621661): DNA mismatch repair protein MSH6 [K08737]
  120597089: cytochrome c [K08738]
  120602359: cytochrome c [K08738]
  PMAIP1 (120584607): phorbol-12-myristate-13-acetate-induced protein 1 [K10131]
  BBC3 (120617900): LOW QUALITY PROTEIN: bcl-2-binding component 3 [K10132]
  BRCA1 (120611051): breast cancer type 1 susceptibility protein isoform X1 [K10605; EC 2.3.2.27]
  XPA (120597653): DNA-repair protein complementing XP-A cells [K10847]
  ERCC1 (120605295): DNA excision repair protein ERCC-1 [K10849]
  BAK1 (120597665): bcl-2 homologous antagonist/killer [K14021]
  SLC31A1 (120605822): solute carrier family 31 (copper transporter), member 1 [K14686]
  BIRC3 (120618083): baculoviral IAP repeat-containing protein 3 [K16060]
  BIRC2 (120618084): baculoviral IAP repeat-containing protein 2 [K16060]
  ATP7B (120583881): P-type Cu+ transporter [K17686; EC 7.2.2.8]
  ATP7A (120591697): P-type Cu+ transporter [K17686; EC 7.2.2.8]
  120583786: LOW QUALITY PROTEIN: glutathione S-transferase P-like [K23790; EC 2.5.1.18]
  120584749: glutathione S-transferase P isoform X1 [K23790; EC 2.5.1.18]
  120584750: glutathione S-transferase P-like isoform X1 [K23790; EC 2.5.1.18]
  120619747: LOW QUALITY PROTEIN: glutathione S-transferase P-like [K23790; EC 2.5.1.18]

The pathway described above: Platinum drug resistance - Pteropus vampyrus (Indian flying fox)
KEGG pathway pgig01524
Class: Human Diseases > Drug resistance: antineoplastic
